A KEGG organism pathway
Organism: Neotabrizicola shimadae (Prokaryotes > Bacteria > Alphaproteobacteria > Neotabrizicola) (part 6 of 8)
Projected from a reference pathway through KEGG orthologs, so not all of it need apply to this organism.

## Further reactions
- (4R)-4-Hydroxy-2-oxoglutarate <=> L-erythro-4-Hydroxyglutamate. D-Aspartate + (4R)-4-Hydroxy-2-oxoglutarate <=> Oxaloacetate + L-erythro-4-Hydroxyglutamate (R05053, EC 2.6.1.21). Catalysed by D-alanine transaminase: JO391_12695.
- Glyoxylate <=> Glycolate. Glycolate + Acceptor <=> Glyoxylate + Reduced acceptor (R00476, EC 1.1.99.14). Catalysed by glycolate dehydrogenase FAD-linked subunit: JO391_10500; glycolate dehydrogenase FAD-binding subunit: JO391_10495; glycolate dehydrogenase iron-sulfur subunit: glcF.
- L-Serine + Glyoxylate <=> Glycine + Hydroxypyruvate. L-Serine + Pyruvate <=> Hydroxypyruvate + L-Alanine (R00585, EC 2.6.1.51). Catalysed by alanine-glyoxylate transaminase / serine-glyoxylate transaminase / serine-pyruvate transaminase: JO391_00320, JO391_08775.
- Hydroxypyruvate <=> 2-Hydroxy-3-oxopropanoate (R01394, EC 5.3.1.22). Catalysed by hydroxypyruvate isomerase: JO391_20180.
- Glycine <=> L-2-Amino-3-oxobutanoic acid. Acetyl-CoA + Glycine <=> CoA + L-2-Amino-3-oxobutanoic acid (R00371, EC 2.3.1.29). Catalysed by glycine C-acetyltransferase: JO391_16960.
- Glycine <=> L-Threonine. L-Threonine <=> Glycine + Acetaldehyde (R00751, EC 4.1.2.48). Catalysed by threonine aldolase: JO391_01125.
- L-Threonine <=> L-2-Amino-3-oxobutanoic acid. L-Threonine + NAD+ <=> L-2-Amino-3-oxobutanoic acid + NADH + H+ (R01465, EC 1.1.1.103). Catalysed by threonine 3-dehydrogenase: tdh (JO391_16965).
- alpha-Aminopropiononitrile <=> Alanine. alpha-Aminopropiononitrile + 2 H2O <=> Alanine + Ammonia (R03542, EC 3.5.5.1). Catalysed by nitrilase: JO391_16640.
- gamma-Amino-gamma-cyanobutanoate <=> Glutamate. gamma-Amino-gamma-cyanobutanoate + 2 H2O <=> Glutamate + Ammonia (R01887, EC 3.5.5.1). Catalysed by nitrilase: JO391_16640.
- L-Aspartate <=> D-Aspartate (R00491, EC 5.1.1.13). Catalysed by aspartate racemase: JO391_06695.
- Pyruvate <=> (S)-Lactate. (S)-Lactate + 2 Ferricytochrome c <=> Pyruvate + 2 Ferrocytochrome c + 2 H+ (R00196, EC 1.1.2.3). Catalysed by L-lactate dehydrogenase (cytochrome): JO391_10990.
- Acetate <=> Acetyl adenylate. ATP + Acetate <=> Diphosphate + Acetyl adenylate (R00316, EC 6.2.1.1). Catalysed by acetyl-CoA synthetase: acs.
- Acetyl adenylate <=> Acetyl-CoA. Acetyl adenylate + CoA <=> AMP + Acetyl-CoA (R00236, EC 6.2.1.1). Catalysed by acetyl-CoA synthetase: acs.
- Acetaldehyde <=> Acetate. Acetaldehyde + NAD+ + H2O <=> Acetate + NADH + H+ (R00710, EC 1.2.1.3). Catalysed by aldehyde dehydrogenase (NAD+): JO391_10340, JO391_10905, JO391_11070, JO391_16280.
- Acetaldehyde <=> Acetate. Acetaldehyde + NADP+ + H2O <=> Acetate + NADPH + H+ (R00711, EC 1.2.1.-). Catalysed by aldehyde dehydrogenase: JO391_05210.
- Acetaldehyde <=> Phosphonoacetaldehyde. Phosphonoacetaldehyde + H2O <=> Acetaldehyde + Orthophosphate (R00747, EC 3.11.1.1). Catalysed by phosphonoacetaldehyde hydrolase: JO391_15100.
- Methylphosphonate <=> alpha-D-Ribose 1-methylphosphonate 5-triphosphate. ATP + Methylphosphonate <=> alpha-D-Ribose 1-methylphosphonate 5-triphosphate + Adenine (R10185, EC 2.7.8.37). Catalysed by alpha-D-ribose 1-methylphosphonate 5-triphosphate synthase subunit PhnL: phnL (JO391_15385); alpha-D-ribose 1-methylphosphonate 5-triphosphate synthase subunit PhnI: JO391_15400; alpha-D-ribose 1-methylphosphonate 5-triphosphate synthase subunit PhnH: phnH (JO391_15405); alpha-D-ribose 1-methylphosphonate 5-triphosphate synthase subunit PhnG: phnG (JO391_15410).
- alpha-D-Ribose 1-methylphosphonate 5-triphosphate <=> alpha-D-Ribose 1-methylphosphonate 5-phosphate. alpha-D-Ribose 1-methylphosphonate 5-triphosphate + H2O <=> alpha-D-Ribose 1-methylphosphonate 5-phosphate + Diphosphate (R10186, EC 3.6.1.63). Catalysed by alpha-D-ribose 1-methylphosphonate 5-triphosphate diphosphatase: JO391_04485, JO391_15375, JO391_19165.
- alpha-D-Ribose 1-methylphosphonate 5-phosphate <=> alpha-D-Ribose 1,2-cyclic phosphate 5-phosphate. alpha-D-Ribose 1-methylphosphonate 5-phosphate + S-Adenosyl-L-methionine + Reduced acceptor <=> alpha-D-Ribose 1,2-cyclic phosphate 5-phosphate + Methane + L-Methionine + 5'-Deoxyadenosine + Acceptor (R10204, EC 4.7.1.1). Catalysed by alpha-D-ribose 1-methylphosphonate 5-phosphate C-P lyase: JO391_15395.
- alpha-D-Ribose 1,2-cyclic phosphate 5-phosphate <=> D-Ribose 1,5-bisphosphate. alpha-D-Ribose 1,2-cyclic phosphate 5-phosphate + H2O <=> D-Ribose 1,5-bisphosphate (R10205, EC 3.1.4.55). Catalysed by phosphoribosyl 1,2-cyclic phosphate phosphodiesterase: JO391_13925.
- D-Ribose 1,5-bisphosphate <=> 5-Phospho-alpha-D-ribose 1-diphosphate. D-Ribose 1,5-bisphosphate + ATP <=> 5-Phospho-alpha-D-ribose 1-diphosphate + ADP (R06836, EC 2.7.4.23). Catalysed by ribose 1,5-bisphosphokinase: JO391_15380.
- (S)-Lactate <=> Lactoyl-CoA. Lactoyl-CoA + Propanoate <=> (S)-Lactate + Propanoyl-CoA (R01449, EC 2.8.3.1). Catalysed by propionate CoA-transferase: JO391_02835.
- Pyruvate <=> Acetyl-CoA. Pyruvate + CoA + NAD+ <=> Acetyl-CoA + CO2 + NADH + H+ (R00209, EC 1.2.1.104). Catalysed by pyruvate dehydrogenase E1 component subunit alpha: pdhA (JO391_05115); pyruvate dehydrogenase E1 component subunit beta: JO391_05110; dihydrolipoyl dehydrogenase: lpdA; pyruvate dehydrogenase E2 component (dihydrolipoyllysine-residue acetyltransferase): JO391_05105.
- Pyruvate <=> (S)-Lactate. (S)-Lactate + NAD+ <=> Pyruvate + NADH + H+ (R00703, EC 1.1.1.27). Catalysed by L-lactate dehydrogenase: JO391_01940.
- Pyruvate <=> L-Cysteine. L-Cysteine + H2O <=> Hydrogen sulfide + Pyruvate + Ammonia (R00782, EC 4.4.1.13). Catalysed by cysteine-S-conjugate beta-lyase: JO391_18785.
- L-Cystine <=> Thiocysteine. L-Cystine + H2O <=> Pyruvate + Ammonia + Thiocysteine (R02408, EC 4.4.1.13). Catalysed by cysteine-S-conjugate beta-lyase: JO391_18785.
- L-Cysteate <=> 3-Sulfopyruvate. L-Cysteate + 2-Oxoglutarate <=> 3-Sulfopyruvate + L-Glutamate (R02433, EC 2.6.1.1). Catalysed by aspartate aminotransferase: JO391_07360.
- Pyruvate <=> D-Alanine. D-Alanine + 2-Oxoglutarate <=> Pyruvate + D-Glutamate (R01148, EC 2.6.1.21). Catalysed by D-alanine transaminase: JO391_12695.
- D-Alanine <=> D-Alanyl-D-alanine. ATP + 2 D-Alanine <=> ADP + Orthophosphate + D-Alanyl-D-alanine (R01150, EC 6.3.2.4). Catalysed by D-alanine-D-alanine ligase: JO391_11925.
- Pyruvate <=> D-Alanine. D-Amino acid + Pyruvate <=> 2-Oxo acid + D-Alanine (R01344, EC 2.6.1.21). Catalysed by D-alanine transaminase: JO391_12695.
- Pyruvate <=> Mercaptopyruvate. Mercaptopyruvate + Thioredoxin <=> Hydrogen sulfide + Pyruvate + Thioredoxin disulfide (R03105, EC 2.8.1.2). Catalysed by thiosulfate/3-mercaptopyruvate sulfurtransferase: sseA (JO391_15170).
- 3-Sulfinylpyruvate <=> 3-Sulfino-L-alanine. 3-Sulfino-L-alanine + 2-Oxoglutarate <=> 3-Sulfinylpyruvate + L-Glutamate (R02619, EC 2.6.1.1). Catalysed by aspartate aminotransferase: JO391_07360.
- L-Cysteine + [Enzyme]-cysteine <=> [Enzyme]-S-sulfanylcysteine. [Enzyme]-cysteine + L-Cysteine <=> [Enzyme]-S-sulfanylcysteine + L-Alanine (R07460, EC 2.8.1.7). Catalysed by cysteine desulfurase: JO391_05640.
- Sulfoacetaldehyde <=> Acetyl phosphate. Sulfoacetaldehyde + Orthophosphate <=> Acetyl phosphate + Sulfite (R05651, EC 2.3.3.15). Catalysed by sulfoacetaldehyde acetyltransferase: xsc (JO391_04155).
- Taurine <=> Sulfoacetaldehyde. Taurine + Pyruvate <=> Sulfoacetaldehyde + L-Alanine (R05652, EC 2.6.1.77). Catalysed by taurine-pyruvate aminotransferase: JO391_03890.
- Mercaptopyruvate <=> L-Cysteine. L-Cysteine + 2-Oxoglutarate <=> Mercaptopyruvate + Glutamate (R00896, EC 2.6.1.1). Catalysed by aspartate aminotransferase: JO391_07360.
- Phosphoenolpyruvate <=> Pyruvate. Nucleoside triphosphate + Pyruvate <=> NDP + Phosphoenolpyruvate (R02320, EC 2.7.1.40). Catalysed by pyruvate kinase: JO391_07455, pyk.
- Oxaloacetate <=> Pyruvate. Oxaloacetate + 2 Sodium cation <=> Pyruvate + CO2 + 2 Sodium cation (R12212, EC 7.2.4.2). Catalysed by oxaloacetate decarboxylase (Na+ extruding) subunit alpha: JO391_15500.
- Glycine + Glyoxylate <=> D-erythro-3-Hydroxyaspartate. D-erythro-3-Hydroxyaspartate <=> Glycine + Glyoxylate (R09718, EC 4.1.3.41). Catalysed by 3-hydroxy-D-aspartate aldolase: JO391_09170.
- Glyoxylate <=> Glycolate. Glycolate + NAD+ <=> Glyoxylate + NADH + H+ (R00717, EC 1.1.1.26). Catalysed by glyoxylate reductase: JO391_01950.
- 2-Oxoglutarate <=> Succinyl-CoA. 2-Oxoglutarate + CoA + NAD+ <=> Succinyl-CoA + CO2 + NADH + H+ (R08549, EC 1.2.1.105). Catalysed by 2-oxoglutarate dehydrogenase E1 component: JO391_19910; dihydrolipoyl dehydrogenase: lpdA.
- D-Glutamate <=> D-Glutamine. D-Glutamine + H2O <=> D-Glutamate + Ammonia (R01579, EC 3.5.1.2). Catalysed by phosphoribosylformylglycinamidine synthase subunit PurQ / glutaminase: purQ.
- Succinate semialdehyde <=> 2,4-Dihydroxyhept-2-enedioate. Succinate semialdehyde + Pyruvate <=> 2,4-Dihydroxyhept-2-enedioate (R01647, EC 4.1.2.52). Catalysed by 4-hydroxy-2-oxoheptanedioate aldolase: JO391_06180, JO391_17890, JO391_18020.
- 2-Hydroxy-6-oxoocta-2,4,7-trienoate <=> 3-Vinylcatechol. 3-Vinylcatechol + Oxygen <=> 2-Hydroxy-6-oxoocta-2,4,7-trienoate (R05404, EC 1.13.11.2). Catalysed by catechol 2,3-dioxygenase: JO391_10600.
- 2-Methylpropanoyl-CoA <=> 2-Methylprop-2-enoyl-CoA. 2-Methylpropanoyl-CoA + Acceptor <=> 2-Methylprop-2-enoyl-CoA + Reduced acceptor (R02661, EC 1.3.8.7). Catalysed by acyl-CoA dehydrogenase: JO391_13110, JO391_19395.
- 2-Methylprop-2-enoyl-CoA <=> (S)-3-Hydroxyisobutyryl-CoA. 2-Methylprop-2-enoyl-CoA + H2O <=> (S)-3-Hydroxyisobutyryl-CoA (R04224, EC 4.2.1.17). Catalysed by 3-hydroxyacyl-CoA dehydrogenase / enoyl-CoA hydratase / 3-hydroxybutyryl-CoA epimerase: JO391_03070.
- (S)-3-Hydroxyisobutyrate <=> (S)-Methylmalonate semialdehyde. (S)-3-Hydroxyisobutyrate + NAD+ <=> (S)-Methylmalonate semialdehyde + NADH + H+ (R05066, EC 1.1.1.31). Catalysed by 3-hydroxyisobutyrate dehydrogenase: JO391_04960, JO391_06580, JO391_07210.
- (S)-Methylmalonate semialdehyde <=> Propanoyl-CoA. (S)-Methylmalonate semialdehyde + CoA + NAD+ <=> Propanoyl-CoA + CO2 + NADH + H+ (R00935, EC 1.2.1.27). Catalysed by malonate-semialdehyde dehydrogenase (acetylating) / methylmalonate-semialdehyde dehydrogenase: JO391_05695.
- (S)-Methylmalonate semialdehyde <=> Methylmalonate. (S)-Methylmalonate semialdehyde + NAD+ + H2O <=> Methylmalonate + NADH + H+ (R03869, EC 1.2.1.3). Catalysed by aldehyde dehydrogenase (NAD+): JO391_10340, JO391_10905, JO391_11070, JO391_16280.
- D-Phenylalanine <=> Phenylpyruvate. D-Phenylalanine + H2O + Quinone <=> Phenylpyruvate + Ammonia + Hydroquinone (R01374, EC 1.4.5.1). Catalysed by D-amino-acid dehydrogenase: JO391_02930.
- Phenylpyruvate <=> 2-Hydroxyphenylacetate. Phenylpyruvate + Oxygen <=> 2-Hydroxyphenylacetate + CO2 (R01372, EC 1.13.11.27). Catalysed by 4-hydroxyphenylpyruvate dioxygenase: hppD.
- D-Phenylalanine <=> Phenylpyruvate. D-Phenylalanine + 2-Oxoglutarate <=> Phenylpyruvate + D-Glutamate (R01582, EC 2.6.1.21). Catalysed by D-alanine transaminase: JO391_12695.
- 2-Phenylacetamide <=> Phenylacetic acid. 2-Phenylacetamide + H2O <=> Phenylacetic acid + Ammonia (R02540, EC 3.5.1.4). Catalysed by amidase: JO391_09220, JO391_19795.
- 2,5-Dihydroxybenzoate <=> Maleylpyruvate. 2,5-Dihydroxybenzoate + Oxygen <=> Maleylpyruvate (R02656, EC 1.13.11.4). Catalysed by gentisate 1,2-dioxygenase: JO391_16630.
- 3-Fumarylpyruvate <=> Fumarate + Pyruvate. 3-Fumarylpyruvate + H2O <=> Fumarate + Pyruvate (R01085, EC 3.7.1.20). Catalysed by fumarylpyruvate hydrolase: JO391_02205.
- L-Phenylalanine <=> 2-Phenylacetamide. L-Phenylalanine + Oxygen <=> 2-Phenylacetamide + CO2 (R00698, EC 1.11.1.21). Catalysed by catalase-peroxidase: katG (JO391_01965).
- L-Phenylalanine <=> Phenethylamine. L-Phenylalanine <=> Phenethylamine + CO2 (R00699, EC 4.1.1.28). Catalysed by aromatic-L-amino-acid/L-tryptophan decarboxylase: JO391_15450.
- Mandelonitrile <=> Prunasin. Prunasin + H2O <=> Mandelonitrile + D-Glucose (R02558, EC 3.2.1.21). Catalysed by beta-glucosidase: JO391_13180; beta-glucosidase: JO391_08515.
- Prunasin <=> Amygdalin. Prunasin + D-Glucose <=> Amygdalin + H2O (R02985, EC 3.2.1.21). Catalysed by beta-glucosidase: JO391_13180; beta-glucosidase: JO391_08515.
- Isoquercitrin <=> Rutin. Rutin + H2O <=> Isoquercitrin + beta-L-Rhamnose (R13063, EC 3.2.1.40). Catalysed by alpha-L-rhamnosidase: JO391_10730.
- Quercetin <=> Isoquercitrin. Isoquercitrin + H2O <=> Quercetin + beta-D-Glucose (R13065, EC 3.2.1.21). Catalysed by beta-glucosidase: JO391_13180; beta-glucosidase: JO391_08515.
- Ferulate <=> Feruloyl-CoA. Ferulate + CoA + ATP <=> Feruloyl-CoA + Products of ATP breakdown (R05744, EC 6.2.1.34). Catalysed by trans-feruloyl-CoA synthase: JO391_18155.
- 4-Coumaryl alcohol <=> p-Hydroxyphenyl lignin (R04007, EC 1.11.1.21). Catalysed by catalase-peroxidase: katG.
- Coniferyl alcohol <=> Guaiacyl lignin (R02596, EC 1.11.1.21). Catalysed by catalase-peroxidase: katG.
- Sinapyl alcohol <=> Syringyl lignin (R03919, EC 1.11.1.21). Catalysed by catalase-peroxidase: katG.
- Itaconate <=> Itaconyl-CoA. ATP + Itaconate + CoA <=> ADP + Orthophosphate + Itaconyl-CoA (R02404, EC 6.2.1.5). Catalysed by succinyl-CoA synthetase alpha subunit: sucD; succinyl-CoA synthetase beta subunit: sucC.
- 2-Deoxy-5-keto-D-gluconic acid 6-phosphate <=> 2-Deoxy-5-keto-D-gluconic acid. 2-Deoxy-5-keto-D-gluconic acid + ATP <=> 2-Deoxy-5-keto-D-gluconic acid 6-phosphate + ADP (R05661, EC 2.7.1.92). Catalysed by 5-dehydro-2-deoxygluconokinase: iolC (JO391_13770).
- D-Ribulose 5-phosphate <=> D-Ribulose. ATP + D-Ribulose <=> ADP + D-Ribulose 5-phosphate (R01526, EC 2.7.1.47). Catalysed by D-ribulokinase: JO391_17125.
- D-Ribulose <=> Ribitol. Ribitol + NAD+ <=> D-Ribulose + NADH + H+ (R01895, EC 1.1.1.56). Catalysed by ribitol 2-dehydrogenase: JO391_17120.
- GTP <=> GMP. GTP + H2O <=> GMP + Diphosphate (R00426, EC 3.6.1.9). Catalysed by nucleoside triphosphate diphosphatase: mazG.
- GTP <=> Guanosine 3'-diphosphate 5'-triphosphate. ATP + GTP <=> AMP + Guanosine 3'-diphosphate 5'-triphosphate (R00429, EC 2.7.6.5). Catalysed by GTP diphosphokinase / guanosine-3',5'-bis(diphosphate) 3'-diphosphatase: JO391_18710.
- Guanosine 3'-diphosphate 5'-triphosphate <=> Guanosine 3',5'-bis(diphosphate). Guanosine 3'-diphosphate 5'-triphosphate + H2O <=> Guanosine 3',5'-bis(diphosphate) + Orthophosphate (R03409, EC 3.6.1.11, 3.6.1.40). Catalysed by exopolyphosphatase / guanosine-5'-triphosphate,3'-diphosphate pyrophosphatase: JO391_06360, JO391_07010.
- Guanosine 3',5'-bis(diphosphate) <=> GDP. Guanosine 3',5'-bis(diphosphate) + H2O <=> GDP + Diphosphate (R00336, EC 3.1.7.2). Catalysed by GTP diphosphokinase / guanosine-3',5'-bis(diphosphate) 3'-diphosphatase: JO391_18710.
- GDP <=> GTP. GTP + Pyruvate <=> GDP + Phosphoenolpyruvate (R00430, EC 2.7.1.40). Catalysed by pyruvate kinase: JO391_07455, pyk.
- GTP <=> 3',5'-Cyclic GMP. GTP <=> 3',5'-Cyclic GMP + Diphosphate (R00434, EC 4.6.1.1). Catalysed by adenylate cyclase: JO391_01035.
- Guanine <=> GMP. GMP + Diphosphate <=> Guanine + 5-Phospho-alpha-D-ribose 1-diphosphate (R01229, EC 2.4.2.22, 2.4.2.8). Catalysed by hypoxanthine phosphoribosyltransferase: hpt (JO391_07120); xanthine phosphoribosyltransferase: gpt (JO391_07955).
- Xanthine <=> Xanthosine 5'-phosphate. Xanthosine 5'-phosphate + Diphosphate <=> Xanthine + 5-Phospho-alpha-D-ribose 1-diphosphate (R02142, EC 2.4.2.22, 2.4.2.8). Catalysed by hypoxanthine phosphoribosyltransferase: hpt; xanthine phosphoribosyltransferase: gpt.
- Xanthosine 5'-phosphate <=> Xanthosine. Xanthosine 5'-phosphate + H2O <=> Xanthosine + Orthophosphate (R02719, EC 3.1.3.5). Catalysed by 5'-nucleotidase: JO391_12035; 5'/3'-nucleotidase: surE.
- Xanthosine <=> Xanthine. Xanthosine + Orthophosphate <=> Xanthine + alpha-D-Ribose 1-phosphate (R02297, EC 2.4.2.1). Catalysed by purine-nucleoside phosphorylase: JO391_03145; purine-nucleoside phosphorylase: deoD.
- dGTP <=> dGMP. dGTP + H2O <=> dGMP + Diphosphate (R01855, EC 3.6.1.-). Catalysed by XTP/dITP diphosphohydrolase: rdgB (JO391_17005).
- dGTP <=> Deoxyguanosine. dGTP + H2O <=> Deoxyguanosine + Triphosphate (R01856, EC 3.1.5.1). Catalysed by dGTPase: JO391_09040.
- Deoxyguanosine <=> dGMP. dGMP + H2O <=> Deoxyguanosine + Orthophosphate (R01968, EC 3.1.3.5, 3.1.3.89). Catalysed by 5'-nucleotidase: JO391_12035; 5'/3'-nucleotidase: surE; 5'-nucleotidase: JO391_19630.
- Deoxyguanosine <=> Guanine. Deoxyguanosine + Orthophosphate <=> Guanine + 2-Deoxy-D-ribose 1-phosphate (R01969, EC 2.4.2.1). Catalysed by purine-nucleoside phosphorylase: JO391_03145; purine-nucleoside phosphorylase: deoD.
- Tetrahydrofolate <=> 10-Formyltetrahydrofolate. 10-Formyltetrahydrofolate + H2O <=> Formate + Tetrahydrofolate (R00944, EC 3.5.1.10). Catalysed by formyltetrahydrofolate deformylase: purU (JO391_20200).
- Folinic acid <=> 5,10-Methenyltetrahydrofolate. ATP + Folinic acid + H+ <=> ADP + Orthophosphate + 5,10-Methenyltetrahydrofolate (R02301, EC 6.3.3.2). Catalysed by 5-formyltetrahydrofolate cyclo-ligase: JO391_09420.
- Tetrahydrofolate <=> 10-Formyltetrahydrofolate. L-Methionyl-tRNA + 10-Formyltetrahydrofolate <=> Tetrahydrofolate + N-Formylmethionyl-tRNA (R03940, EC 2.1.2.9). Catalysed by methionyl-tRNA formyltransferase: JO391_18765.
- Tetrahydrofolate <=> 5,10-Methenyltetrahydrofolate. 5'-Phosphoribosylglycinamide + 5,10-Methenyltetrahydrofolate + H2O <=> 5'-Phosphoribosyl-N-formylglycinamide + Tetrahydrofolate (R04326, EC 2.1.2.2). Catalysed by phosphoribosylglycinamide formyltransferase 1: JO391_04135.
- L-Methionine <=> Methanethiol. O-Acetyl-L-homoserine + Methanethiol <=> L-Methionine + Acetate (R00651, EC 2.5.1.49). Catalysed by O-acetylhomoserine (thiol)-lyase: JO391_08550.
- Thiosulfate <=> Sulfite. Thiosulfate + Cyanide ion <=> Sulfite + Thiocyanate (R01931, EC 2.8.1.1). Catalysed by thiosulfate/3-mercaptopyruvate sulfurtransferase: sseA.
- AMP <=> Adenine. AMP + H2O <=> Adenine + D-Ribose 5-phosphate (R00182, EC 3.2.2.4). Catalysed by AMP nucleosidase: JO391_17385.
- Adenosine <=> Adenine. Adenosine + Orthophosphate <=> Adenine + alpha-D-Ribose 1-phosphate (R01561, EC 2.4.2.1). Catalysed by purine-nucleoside phosphorylase: JO391_03145; purine-nucleoside phosphorylase: deoD; purine-nucleoside/S-methyl-5'-thioadenosine phosphorylase / adenosine deaminase: pgeF.
- AMP <=> Adenine. AMP + Diphosphate <=> Adenine + 5-Phospho-alpha-D-ribose 1-diphosphate (R00190, EC 2.4.2.7). Catalysed by adenine phosphoribosyltransferase: JO391_07485.
- ATP <=> AMP. ATP + H2O <=> AMP + Diphosphate (R00087, EC 3.6.1.9). Catalysed by nucleoside triphosphate diphosphatase: mazG.
- ATP <=> 3',5'-Cyclic AMP. ATP <=> 3',5'-Cyclic AMP + Diphosphate (R00089, EC 4.6.1.1). Catalysed by adenylate cyclase: JO391_01035.
- dATP <=> dADP. dATP + Pyruvate <=> dADP + Phosphoenolpyruvate (R01138, EC 2.7.1.40). Catalysed by pyruvate kinase: JO391_07455, pyk.
- dADP <=> dAMP. ATP + dAMP <=> ADP + dADP (R01547, EC 2.7.4.3). Catalysed by adenylate kinase: JO391_00920, JO391_19325.
- dAMP <=> Deoxyadenosine. dAMP + H2O <=> Deoxyadenosine + Orthophosphate (R02088, EC 3.1.3.5, 3.1.3.89). Catalysed by 5'-nucleotidase: JO391_12035; 5'/3'-nucleotidase: surE; 5'-nucleotidase: JO391_19630.
- Deoxyadenosine <=> Deoxyinosine. Deoxyadenosine + H2O <=> Deoxyinosine + Ammonia (R02556, EC 3.5.4.4). Catalysed by adenosine deaminase: JO391_13960.
- Deoxyadenosine <=> Adenine. Deoxyadenosine + Orthophosphate <=> Adenine + 2-Deoxy-D-ribose 1-phosphate (R02557, EC 2.4.2.1). Catalysed by purine-nucleoside phosphorylase: JO391_03145; purine-nucleoside phosphorylase: deoD.
- Sulfite <=> Sulfate. Sulfite + Quinone + H2O <=> Sulfate + Hydroquinone (R11487, EC 1.8.5.6). Catalysed by sulfite dehydrogenase (quinone) subunit SoeA: JO391_01310; sulfite dehydrogenase (quinone) subunit SoeB: JO391_01315; sulfite dehydrogenase (quinone) subunit SoeC: JO391_01320.
- L-Methionine <=> L-Methionine S-oxide. L-Methionine + Thioredoxin disulfide + H2O <=> L-Methionine S-oxide + Thioredoxin (R02025, EC 1.8.4.14). Catalysed by L-methionine (R)-S-oxide reductase: JO391_13665.
- Cob(II)yrinate a,c diamide <=> Cob(I)yrinate a,c diamide. 2 Cob(II)yrinate a,c diamide + Reduced FMN <=> 2 Cob(I)yrinate a,c diamide + FMN + 2 H+ (R05218, EC 1.16.8.-). Catalysed by cob(II)yrinic acid a,c-diamide reductase: JO391_13060.
- Cob(I)yrinate a,c diamide <=> Adenosyl cobyrinate a,c diamide. Cob(I)yrinate a,c diamide + ATP <=> Adenosyl cobyrinate a,c diamide + Triphosphate (R05220, EC 2.5.1.17). Catalysed by cob(I)alamin adenosyltransferase: JO391_18570; cob(I)alamin adenosyltransferase: cobO.
- Phytyl diphosphate <=> Geranylgeranyl diphosphate. Geranylgeranyl diphosphate + 3 H+ + 3 NADPH <=> Phytyl diphosphate + 3 NADP+ (R02063, EC 1.3.1.83). Catalysed by geranylgeranyl diphosphate/geranylgeranyl-bacteriochlorophyllide a reductase: JO391_16395.
- 1-(5'-Phosphoribosyl)-5-amino-4-imidazolecarboxamide <=> 5-Amino-4-imidazolecarboxyamide. 1-(5'-Phosphoribosyl)-5-amino-4-imidazolecarboxamide + Diphosphate <=> 5-Amino-4-imidazolecarboxyamide + 5-Phospho-alpha-D-ribose 1-diphosphate (R04378, EC 2.4.2.7). Catalysed by adenine phosphoribosyltransferase: JO391_07485.
- Hypoxanthine <=> Adenine. Adenine + H2O <=> Hypoxanthine + Ammonia (R01244, EC 3.5.4.2). Catalysed by adenine deaminase: ade (JO391_03325).
- Hypoxanthine <=> Deoxyinosine. Deoxyinosine + Orthophosphate <=> Hypoxanthine + 2-Deoxy-D-ribose 1-phosphate (R02748, EC 2.4.2.1). Catalysed by purine-nucleoside phosphorylase: JO391_03145; purine-nucleoside phosphorylase: deoD.
- IMP <=> Hypoxanthine. IMP + Diphosphate <=> Hypoxanthine + 5-Phospho-alpha-D-ribose 1-diphosphate (R01132, EC 2.4.2.8). Catalysed by hypoxanthine phosphoribosyltransferase: hpt.
- all-trans-Neurosporene <=> Chloroxanthin. all-trans-Neurosporene + H2O <=> Chloroxanthin (R07532, EC 4.2.1.131). Catalysed by carotenoid 1,2-hydratase: JO391_16440.
- Chloroxanthin <=> 3,4-Dihydrospheroidene. Chloroxanthin + S-Adenosyl-L-methionine <=> 3,4-Dihydrospheroidene + S-Adenosyl-L-homocysteine (R07533, EC 2.1.1.210). Catalysed by demethylspheroidene O-methyltransferase: JO391_16455.
- Chloroxanthin <=> Demethylspheroidene (R07534, EC 1.3.99.27). Catalysed by 1-hydroxycarotenoid 3,4-desaturase: crtI.
- Demethylspheroidene <=> Spheroidene. Demethylspheroidene + S-Adenosyl-L-methionine <=> Spheroidene + S-Adenosyl-L-homocysteine (R07535, EC 2.1.1.210). Catalysed by demethylspheroidene O-methyltransferase: JO391_16455.
- Spheroidene <=> Hydroxyspheroidene. Spheroidene + H2O <=> Hydroxyspheroidene (R07536, EC 4.2.1.131). Catalysed by carotenoid 1,2-hydratase: JO391_16440.
- Hydroxyspheroidene <=> Hydroxyspheroidenone. Hydroxyspheroidene + 2 Oxygen + 4 Reduced ferredoxin + 4 H+ <=> Hydroxyspheroidenone + 3 H2O + 4 Oxidized ferredoxin (R07538, EC 1.14.15.9). Catalysed by spheroidene monooxygenase: JO391_16420.
- Spheroidene <=> Spheroidenone. Spheroidene + 2 Oxygen + 4 Reduced ferredoxin + 4 H+ <=> Spheroidenone + 3 H2O + 4 Oxidized ferredoxin (R07537, EC 1.14.15.9). Catalysed by spheroidene monooxygenase: JO391_16420.
- Spheroidenone <=> Hydroxyspheroidenone. Spheroidenone + H2O <=> Hydroxyspheroidenone (R07539, EC 4.2.1.131). Catalysed by carotenoid 1,2-hydratase: JO391_16440.
- Dimethylallyl diphosphate <=> tRNA containing 6-isopentenyladenosine. Dimethylallyl diphosphate + tRNA adenine <=> Diphosphate + tRNA containing 6-isopentenyladenosine (R01122, EC 2.5.1.75). Catalysed by tRNA dimethylallyltransferase: miaA (JO391_08420).
- alpha-D-Glucose <=> D-Fructose (R00878, EC 5.3.1.5). Catalysed by xylose isomerase: xylA (JO391_15780).
- D-Fructose <=> D-Fructose 6-phosphate. ATP + D-Fructose <=> ADP + D-Fructose 6-phosphate (R00760, EC 2.7.1.4). Catalysed by fructokinase: JO391_09730.
- D-Fructose 1-phosphate <=> Glycerone phosphate. D-Fructose 1-phosphate <=> Glycerone phosphate + D-Glyceraldehyde (R02568, EC 4.1.2.13). Catalysed by fructose-bisphosphate aldolase, class I: JO391_05125.
- D-Mannose <=> D-Mannose 6-phosphate. Protein N(pi)-phospho-L-histidine + D-Mannose <=> Protein histidine + D-Mannose 6-phosphate (R02630, EC 2.7.1.191). Catalysed by mannose PTS system EIIA component: JO391_18610.
- alpha-D-Glucose <=> beta-D-Glucose (R01602, EC 5.1.3.3). Catalysed by aldose 1-epimerase: JO391_15015, JO391_18375.
- beta-D-Glucose <=> beta-D-Glucose 6-phosphate. ATP + beta-D-Glucose <=> ADP + beta-D-Glucose 6-phosphate (R01600, EC 2.7.1.2). Catalysed by glucokinase: JO391_08520; glucokinase: JO391_16590.
- alpha-D-Glucose <=> Dextrin. Dextrin + H2O <=> D-Glucose + Dextrin (R01791, EC 3.2.1.10). Catalysed by oligo-1,6-glucosidase: JO391_09660.
- CTP <=> CMP. CTP + H2O <=> CMP + Diphosphate (R00515, EC 3.6.1.9, 3.6.1.-). Catalysed by nucleoside triphosphate diphosphatase: mazG; nucleoside triphosphate pyrophosphatase: maf (JO391_00620), JO391_17055.
- CMP <=> Cytidine. CMP + H2O <=> Cytidine + Orthophosphate (R00511, EC 3.1.3.5). Catalysed by 5'-nucleotidase: JO391_12035; 5'/3'-nucleotidase: surE.
- Cytidine <=> Uridine. Cytidine + H2O <=> Uridine + Ammonia (R01878, EC 3.5.4.5). Catalysed by cytidine deaminase: JO391_13975.
- Uracil <=> Cytosine. Cytosine + H2O <=> Uracil + Ammonia (R00974, EC 3.5.4.1). Catalysed by cytosine/creatinine deaminase: JO391_15350.
- Uracil <=> Pseudouridine 5'-phosphate. Uracil + D-Ribose 5-phosphate <=> Pseudouridine 5'-phosphate + H2O (R01055, EC 4.2.1.70). Catalysed by pseudouridylate synthase: JO391_06160.
- CDP <=> CMP. ATP + CMP <=> ADP + CDP (R00512, EC 2.7.4.25). Catalysed by CMP/dCMP kinase: JO391_12355.
- dCTP <=> dUTP. dCTP + H2O <=> dUTP + Ammonia (R02325, EC 3.5.4.13). Catalysed by dCTP deaminase: JO391_02415.
- dUDP <=> dUMP. ATP + dUMP <=> ADP + dUDP (R02098, EC 2.7.4.9). Catalysed by dTMP kinase: tmk.
- D-Lysine <=> 6-Amino-2-oxohexanoate. D-Lysine + 2-Oxo acid <=> 6-Amino-2-oxohexanoate + D-Amino acid (R02851, EC 2.6.1.21). Catalysed by D-alanine transaminase: JO391_12695.
- L-Serine <=> Dehydroalanine. L-Serine <=> Dehydroalanine + H2O (R00590, EC 4.3.1.17). Catalysed by L-serine dehydratase: JO391_01625.
- L-Serine <=> 5,10-Methylenetetrahydromethanopterin. L-Serine + 5,6,7,8-Tetrahydromethanopterin <=> 5,10-Methylenetetrahydromethanopterin + Glycine + H2O (R09099, EC 2.1.2.1). Catalysed by glycine hydroxymethyltransferase: JO391_13205, JO391_14005.
- N-Acetyl-D-glucosamine <=> N-Acetyl-alpha-D-glucosamine 1-phosphate. N-Acetyl-D-glucosamine + ATP <=> N-Acetyl-alpha-D-glucosamine 1-phosphate + ADP (R08968, EC 2.7.1.162, 2.7.1.-). Catalysed by N-acetylmuramate 1-kinase: JO391_19675.
- Chitobiose <=> N-Acetyl-D-glucosamine. Chitobiose + H2O <=> 2 N-Acetyl-D-glucosamine (R00022, EC 3.2.1.52). Catalysed by beta-N-acetylhexosaminidase: JO391_03300, JO391_12835; hexosaminidase: JO391_04215.
- Uroporphyrinogen I <=> Coproporphyrinogen I. Uroporphyrinogen I <=> Coproporphyrinogen I + 4 CO2 (R04972, EC 4.1.1.37). Catalysed by uroporphyrinogen decarboxylase: JO391_11235.
- Protoporphyrin <=> Magnesium protoporphyrin. ATP + Protoporphyrin + Magnesium cation + H2O <=> ADP + Orthophosphate + Magnesium protoporphyrin + 2 H+ (R03877, EC 6.6.1.1). Catalysed by magnesium chelatase subunit H: JO391_16345; magnesium chelatase subunit D: JO391_16410; magnesium chelatase subunit I: bchI (JO391_16415).
- Magnesium protoporphyrin <=> Magnesium protoporphyrin monomethyl ester. S-Adenosyl-L-methionine + Magnesium protoporphyrin <=> S-Adenosyl-L-homocysteine + Magnesium protoporphyrin monomethyl ester (R04237, EC 2.1.1.11). Catalysed by magnesium-protoporphyrin O-methyltransferase: JO391_16335.
- Links NADPH + Magnesium protoporphyrin monomethyl ester and NADP+ + Divinylprotochlorophyllide. Magnesium protoporphyrin monomethyl ester + 3 NADPH + 3 H+ + 3 Oxygen <=> Divinylprotochlorophyllide + 3 NADP+ + 5 H2O (R10068, EC 1.14.13.81). Catalysed by magnesium-protoporphyrin IX monomethyl ester (oxidative) cyclase: acsF (JO391_16305).
- Divinylprotochlorophyllide <=> Protochlorophyllide. Divinylprotochlorophyllide + 2 H+ <=> Protochlorophyllide (R06271). Catalysed by divinyl protochlorophyllide a 8-vinyl-reductase: bchJ (JO391_16380).
- Chlorophyllide <=> Chlorophyll a. Chlorophyllide + Phytyl diphosphate <=> Chlorophyll a + Diphosphate (R06284, EC 2.5.1.62). Catalysed by chlorophyll/bacteriochlorophyll a synthase: chlG (JO391_16385).
- Protochlorophyllide <=> Chlorophyllide. Chlorophyllide + Oxidized ferredoxin + 2 ADP + 2 Orthophosphate <=> Protochlorophyllide + Reduced ferredoxin + 2 ATP + 2 H2O (R06282, EC 1.3.7.7). Catalysed by light-independent protochlorophyllide reductase subunit L: JO391_16340; light-independent protochlorophyllide reductase subunit N: JO391_16355; light-independent protochlorophyllide reductase subunit B: JO391_16350.
- Divinylprotochlorophyllide <=> Protochlorophyllide. Divinylprotochlorophyllide + NADPH + H+ <=> Protochlorophyllide + NADP+ (R06896, EC 1.3.1.75). Catalysed by divinyl chlorophyllide a 8-vinyl-reductase: JO391_16245.
- Heme <=> Heme O. Heme + H2O + trans,trans-Farnesyl diphosphate <=> Heme O + Diphosphate (R07411, EC 2.5.1.141). Catalysed by heme o synthase: JO391_04535.
- Heme O <=> Heme A. Heme O + H2O + 2 Acceptor <=> Heme A + 2 Reduced acceptor (R07412, EC 1.17.99.9). Catalysed by heme a synthase: JO391_16985.
- Hydroxyproline <=> L-1-Pyrroline-3-hydroxy-5-carboxylate. Hydroxyproline + NAD+ <=> L-1-Pyrroline-3-hydroxy-5-carboxylate + NADH + H+ (R03291, EC 1.5.1.2). Catalysed by pyrroline-5-carboxylate reductase: JO391_03050.
- Hydroxyproline <=> L-1-Pyrroline-3-hydroxy-5-carboxylate. Hydroxyproline + NADP+ <=> L-1-Pyrroline-3-hydroxy-5-carboxylate + NADPH + H+ (R03293, EC 1.5.1.2). Catalysed by pyrroline-5-carboxylate reductase: JO391_03050.
- alpha-D-Ribose 1-phosphate <=> D-Ribose 5-phosphate (R01057, EC 5.4.2.2, 5.4.2.7). Catalysed by phosphoglucomutase: JO391_06645; phosphopentomutase: JO391_13965.
- UMP <=> UTP. UTP + H2O <=> UMP + Diphosphate (R00662, EC 3.6.1.9, 3.6.1.-). Catalysed by nucleoside triphosphate diphosphatase: mazG; nucleoside triphosphate pyrophosphatase: maf, JO391_17055.
- UMP <=> Uridine. UMP + H2O <=> Uridine + Orthophosphate (R00963, EC 3.1.3.5). Catalysed by 5'-nucleotidase: JO391_12035; 5'/3'-nucleotidase: surE.
- UMP <=> Uracil. UMP + Diphosphate <=> Uracil + 5-Phospho-alpha-D-ribose 1-diphosphate (R00966, EC 2.4.2.9). Catalysed by uracil phosphoribosyltransferase: upp (JO391_13955).
- Thiamin diphosphate <=> Thiamin monophosphate. Thiamin diphosphate + H2O <=> Thiamin monophosphate + Orthophosphate (R00615, EC 3.6.1.-). Catalysed by ribosome biogenesis GTPase / thiamine phosphate phosphatase: rsgA.
- Thiamin diphosphate <=> Thiamin triphosphate. Thiamin diphosphate + ADP <=> Thiamin triphosphate + AMP (R11319, EC 2.7.4.3). Catalysed by adenylate kinase: JO391_00920, JO391_19325.
- Inositol 1-phosphate <=> myo-Inositol. Inositol 1-phosphate + H2O <=> myo-Inositol + Orthophosphate (R01185, EC 3.1.3.25). Catalysed by myo-inositol-1(or 4)-monophosphatase: JO391_11025, JO391_19010.
- myo-Inositol <=> 2,4,6/3,5-Pentahydroxycyclohexanone. myo-Inositol + NAD+ <=> 2,4,6/3,5-Pentahydroxycyclohexanone + NADH + H+ (R01183, EC 1.1.1.18). Catalysed by myo-inositol 2-dehydrogenase / D-chiro-inositol 1-dehydrogenase: iolG (JO391_13765), iolG (JO391_20205).
- 2,4,6/3,5-Pentahydroxycyclohexanone <=> 3D-3,5/4-Trihydroxycyclohexane-1,2-dione. 2,4,6/3,5-Pentahydroxycyclohexanone <=> 3D-3,5/4-Trihydroxycyclohexane-1,2-dione + H2O (R02782, EC 4.2.1.44). Catalysed by inosose dehydratase: iolE (JO391_13780).
- 3D-3,5/4-Trihydroxycyclohexane-1,2-dione <=> 5-Deoxy-D-glucuronate. 3D-3,5/4-Trihydroxycyclohexane-1,2-dione + H2O <=> 5-Deoxy-D-glucuronate (R08603, EC 3.7.1.22). Catalysed by 3D-(3,5/4)-trihydroxycyclohexane-1,2-dione acylhydrolase (decyclizing): iolD (JO391_13775).

The pathway described above: Metabolic pathways - Neotabrizicola shimadae
KEGG pathway nsm01100
